4-aminobutanoate degradation V in an organism or community that the file does not name
Subsystem of CFT073 (PaulineGHG/aucomana), a genome-scale metabolic model of an organism or community that the file does not name. It holds 3 reactions and 6 genes.

- butanoyl-CoA + acetate <=> butanoate + acetyl-CoA in the cytosol. Acetate CoA-transferase, encoded by (c2765) or (c2764) or (c2089) or (c5024).
- 4-aminobutanoate + 2-oxoglutarate <=> succinate semialdehyde + L-glutamate in the cytosol. 4-aminobutyrate aminotransferase, encoded by c3210.
- L-glutamate + NAD+ + H2O <=> 2-oxoglutarate + ammonium + NADH + H+ in the cytosol. Putative glutamate dehydrogenase, encoded by c0018.